No description (dengxiao01/model_contorl): Purine and Pyrimidine Biosynthesis
Organism: Aquifex aeolicus VF5
16 reactions and 15 genes.
The model file names no subsystems; reactions are grouped by the subsystem or pathway that their identifiers have in BiGG, VMH, KEGG or MetaCyc, so a group may be only a fragment of its pathway.

reaction | equation | compartment | EC | gene rule | PMID
mnxr111053 | 5-amino-1-(5-phospho-beta-D-ribosyl)imidazole + ATP + hydrogencarbonate <=> 2 H(+) + ADP + 5-carboxyamino-1-(5-phospho-D-ribosyl)imidazole + phosphate | generic compartment 1 | 6.3.4.18 | purK;aq_245 | -
mnxr95645 | H(+) + 5-carboxyamino-1-(5-phospho-D-ribosyl)imidazole <=> 5-amino-1-(5-phospho-D-ribosyl)imidazole-4-carboxylate | generic compartment 1 | 5.4.99.18 | purE;aq_1178 | -
mnxr188594 | orotidine 5'-phosphate + H(+) <=> UMP + CO2 | generic compartment 1 | 4.1.1.23 | pyrF;aq_1580 | -
mnxr188600 | orotidine 5'-phosphate + diphosphate <=> 5-phospho-alpha-D-ribose 1-diphosphate + orotate | generic compartment 1 | 2.4.2.10 | pyrE;aq_1907 | -
mnxr97425 | orotate + succinate <=> (S)-dihydroorotate + fumarate | generic compartment 1 | 1.3.98.1 | pyrD;aq_046 | -
mnxr97428 | H(+) + N-carbamoyl-L-aspartate <=> (S)-dihydroorotate + H2O | generic compartment 1 | 3.5.2.3 | pyrC;aq_806 | -
mnxr189171 | 5-amino-1-(5-phospho-beta-D-ribosyl)imidazole-4-carboxamide + fumarate <=> (2S)-2-[5-amino-1-(5-phospho-beta-D-ribosyl)imidazole-4-carboxamido]succinate | generic compartment 1 | 4.3.2.2 | purB;aq_597 | -
mnxr190613 | N6-(1,2-Dicarboxyethyl)-AMP <=> 4 H(+) + AMP + fumarate | generic compartment 1 | 4.3.2.2 | purB;aq_597 | -
mnxr190625 | (6S)-10-formyltetrahydrofolate + 5-amino-1-(5-phospho-beta-D-ribosyl)imidazole-4-carboxamide <=> (6S)-5,6,7,8-tetrahydrofolate + 5-formamido-1-(5-phospho-D-ribosyl)imidazole-4-carboxamide | generic compartment 1 | 2.1.2.3 | purH;aq_1963 | -
mnxr188247 | IMP + H2O <=> 5-formamido-1-(5-phospho-D-ribosyl)imidazole-4-carboxamide | generic compartment 1 | 2.1.2.3, 3.5.4.10 | purH;aq_1963 | -
mnxr192558 | L-aspartate + carbamoyl phosphate <=> H(+) + N-carbamoyl-L-aspartate + phosphate | generic compartment 1 | 2.1.3.2 | pyrB;aq_409 | -
mnxr165854 | N(2)-formyl-N(1)-(5-phospho-beta-D-ribosyl)glycinamide + L-glutamine + ATP + H2O <=> 2-formamido-N(1)-(5-O-phospho-beta-D-ribosyl)acetamidine + H(+) + ADP + L-glutamate + phosphate | generic compartment 1 | 6.3.5.3 | purL;aq_1836 or purQ;aq_1105 | -
mnxr188149 | GMP + diphosphate + 2 H(+) + AMP + L-glutamate <=> XMP + L-glutamine + ATP + H2O | generic compartment 1 | 6.3.5.2 | guaA;aq_236 | -
mnxr188253 | NADH + XMP + H(+) <=> IMP + NAD(+) + H2O | generic compartment 1 | 1.1.1.205 | guaB;aq_2023 | -
mnxr192666 | IMP + GTP + L-aspartate + 2 H(+) <=> GDP + N6-(1,2-Dicarboxyethyl)-AMP + phosphate | generic compartment 1 | 6.3.4.4 | purA;aq_1290 | -
mnxr190850 | UTP + L-glutamine + ATP + H2O <=> CTP + 2 H(+) + ADP + L-glutamate + phosphate | generic compartment 1 | 6.3.4.2 | pyrG;aq_1334 | -

Genes: purK;aq_245, purL;aq_1836, purQ;aq_1105, guaA;aq_236, purH;aq_1963, guaB;aq_2023, pyrF;aq_1580, pyrE;aq_1907, purB;aq_597, pyrG;aq_1334, pyrB;aq_409, purA;aq_1290, purE;aq_1178, pyrD;aq_046, pyrC;aq_806